Glycerolipid metabolism - Dehalococcoides mccartyi GY50
KEGG pathway dmg00561
Organism: Dehalococcoides mccartyi GY50 (Prokaryotes > Bacteria > Chloroflexota > Dehalococcoides)
The steps and any description are KEGG's general ones. This genome's genes are matched to them by orthology.
Class: Metabolism > Lipid metabolism

Reactions:
  1-Acylglycerol => Glycerol. 1-Acylglycerol + H2O <=> Glycerol + Fatty acid (R01351, EC 3.1.1.23). Catalysed by acylglycerol lipase: GY50_0181.
  Acyl phosphate + sn-Glycerol 3-phosphate => 1-Acyl-sn-glycerol 3-phosphate. Acyl phosphate + sn-Glycerol 3-phosphate <=> 1-Acyl-sn-glycerol 3-phosphate + Orthophosphate (R12241, EC 2.3.1.275). Catalysed by acyl phosphate:glycerol-3-phosphate acyltransferase: GY50_0009, plsY (GY50_1505), plsY (GY50_0847), GY50_1277, plsY (GY50_1234).
  Acyl-[acyl-carrier protein] => Acyl phosphate. Acyl-[acyl-carrier protein] + Orthophosphate <=> Acyl phosphate + Acyl-carrier protein (R12240, EC 2.3.1.274). Catalysed by phosphate acyltransferase: plsX (GY50_0469).
